One subsystem of SRR9220513.asm1 (Gibbons-Lab/2021_microbiome_course_data), a genome-scale metabolic model of an organism or community that the file does not name: 24 reactions and 28 genes.
The model file names no subsystems; reactions are grouped by the subsystem or pathway that their identifiers have in BiGG, VMH, KEGG or MetaCyc, so a group may be only a fragment of its pathway.

1. Amidase, EC 3.5.1.11, 3.5.1.4
   H2O + 2 Phenylacetamide => Ammonium + Phenylacetic acid  (cytosol)
   Genes: k141_11_36 or k141_154_22

2. 3-deoxy-D-arabino-heptulosonate 7-phosphate synthetase, EC 2.5.1.54
   D-Erythrose 4-phosphate + H2O + Phosphoenolpyruvate => 2-Dehydro-3-deoxy-D-arabino-heptonate 7-phosphate + Phosphate  (cytosol)
   Genes: k141_164_28 or k141_37_6

3. 3-dehydroquinate synthase, EC 4.2.3.4
   2-Dehydro-3-deoxy-D-arabino-heptonate 7-phosphate => 3-Dehydroquinate + Phosphate  (cytosol)
   Genes: k141_164_29

4. 3-dehydroquinate dehydratase, irreversible, EC 4.2.1.10
   3-Dehydroquinate => 3-Dehydroshikimate + H2O  (cytosol)
   Genes: k141_130_62 or k141_164_29 or k141_177_5 or k141_22_22

5. Shikimate dehydrogenase, EC 1.1.1.25, 1.1.1.282
   3-Dehydroshikimate + H+ + NADPH <=> NADP+ + Shikimate  (cytosol)
   Genes: k141_164_29 or k141_37_7

6. Shikimate kinase, EC 2.7.1.71
   ATP + Shikimate => ADP + H+ + Shikimate 5-phosphate  (cytosol)
   Genes: k141_164_29 or k141_164_33

7. 3-phosphoshikimate 1-carboxyvinyltransferase, EC 2.5.1.19
   Phosphoenolpyruvate + Shikimate 5-phosphate <=> 5-O-(1-Carboxyvinyl)-3-phosphoshikimate + Phosphate  (cytosol)
   Genes: k141_164_29 or k141_164_32

8. Chorismate synthase, EC 4.2.3.5
   5-O-(1-Carboxyvinyl)-3-phosphoshikimate => Chorismate + Phosphate  (cytosol)
   Genes: k141_164_30

9. Anthranilate synthase, EC 4.1.3.27
   Chorismate + L-Glutamine => Anthranilate + L-Glutamate + H+ + Pyruvate  (cytosol)
   Genes: k141_152_21 or k141_152_22 or k141_152_23 or (k141_152_20 and k141_152_23) or (k141_152_21 and k141_152_23) or (k141_152_22 and k141_152_23)

10. Anthranilate phosphoribosyltransferase, EC 2.4.2.18
   Anthranilate + 5-Phospho-alpha-D-ribose 1-diphosphate => Diphosphate + N-(5-Phospho-D-ribosyl)anthranilate  (cytosol)
   Genes: k141_152_21 or k141_152_23

11. Phosphoribosylanthranilate isomerase (irreversible), EC 5.3.1.24
   N-(5-Phospho-D-ribosyl)anthranilate => 1-(2-Carboxyphenylamino)-1-deoxy-D-ribulose 5-phosphate  (cytosol)
   Genes: k141_152_19 or k141_152_20

12. Indole-3-glycerol-phosphate synthase, EC 4.1.1.48
   1-(2-Carboxyphenylamino)-1-deoxy-D-ribulose 5-phosphate + H+ => C'-(3-Indolyl)-glycerol 3-phosphate + CO2 + H2O  (cytosol)
   Genes: k141_152_20

13. Tryptophan synthase (indoleglycerol phosphate), EC 4.2.1.20
   C'-(3-Indolyl)-glycerol 3-phosphate + L-Serine => Glyceraldehyde 3-phosphate + H2O + L-Tryptophan  (cytosol)
   Genes: k141_152_17 or k141_152_18 or (k141_152_17 and k141_152_18)

14. Tryptophan synthase (indoleglycerol phosphate), EC 4.1.2.8, 4.2.1.20
   C'-(3-Indolyl)-glycerol 3-phosphate => Glyceraldehyde 3-phosphate + Indole  (cytosol)
   Genes: k141_152_17 or k141_152_18 or (k141_152_17 and k141_152_18)

15. Tryptophan synthase (indole), EC 4.2.1.122, 4.2.1.20
   Indole + L-Serine => H2O + L-Tryptophan  (cytosol)
   Genes: k141_152_18 or (k141_152_17 and k141_152_18)

16. Phenylalanine transaminase, EC 2.6.1.1, 2.6.1.5, 2.6.1.57, 2.6.1.9
   2-Oxoglutarate + L-Phenylalanine <=> L-Glutamate + Phenylpyruvate  (cytosol)
   Genes: k141_120_15 or k141_146_50 or k141_14_29 or k141_164_15 or k141_198_57 or k141_198_96

17. Tyrosine transaminase, EC 2.6.1.1, 2.6.1.5, 2.6.1.57, 2.6.1.9
   2-Oxoglutarate + L-Tyrosine <=> 3-(4-Hydroxyphenyl)pyruvate + L-Glutamate  (cytosol)
   Genes: k141_120_15 or k141_146_50 or k141_14_29 or k141_164_15 or k141_198_57 or k141_198_96

18. Tyrosine transaminase  irreversible, EC 2.6.1.1, 2.6.1.5, 2.6.1.57, 2.6.1.9
   3-(4-Hydroxyphenyl)pyruvate + L-Glutamate => 2-Oxoglutarate + L-Tyrosine  (cytosol)
   Genes: k141_14_29

19. Chorismate mutase, EC 5.4.99.5
   Chorismate => Prephenate  (cytosol)
   Genes: k141_164_28 or k141_164_34 or k141_37_6 or k141_72_30

20. Prephenate dehydrogenase, EC 1.3.1.12
   NAD+ + Prephenate => 3-(4-Hydroxyphenyl)pyruvate + CO2 + NADH  (cytosol)
   Genes: k141_164_31 or k141_164_32

21. Prephenate dehydrogenase  NADP, EC 1.3.1.13
   NADP+ + Prephenate => 3-(4-Hydroxyphenyl)pyruvate + CO2 + NADPH  (cytosol)
   Genes: k141_164_31

22. Prephenate dehydratase, EC 4.2.1.51, 4.2.1.91
   H+ + Prephenate => CO2 + H2O + Phenylpyruvate  (cytosol)
   Genes: k141_164_34 or k141_72_30

23. Quinate dehydrogenase, EC 1.1.1.24, 1.1.1.282
   NAD+ + Quinate => 3-Dehydroquinate + H+ + NADH  (cytosol)
   Genes: k141_37_7

24. Quinate dehydrogenase (NADP)
   NADP+ + Quinate => 3-Dehydroquinate + H+ + NADPH  (cytosol)
   Genes: k141_37_7

Subsystem: Tyrosine, Tryptophan, and Phenylalanine Metabolism